A KEGG organism pathway
Organism: Kosakonia sp. SMBL-WEM22 (Prokaryotes > Bacteria > Enterobacteria > Kosakonia)
The steps and any description are KEGG's general ones. This genome's genes are matched to them by orthology.

Reaction sequence 1:
1) D-Galactose <=> alpha-D-Galactose (R10619, EC 5.1.3.3). Catalysed by aldose 1-epimerase: galM (HF650_07460).
2) alpha-D-Galactose => alpha-D-Galactose 1-phosphate. ATP + alpha-D-Galactose <=> ADP + alpha-D-Galactose 1-phosphate (R01092, EC 2.7.1.6). Catalysed by galactokinase: galK (HF650_07465).
3) alpha-D-Galactose 1-phosphate + UDP-glucose <=> UDP-alpha-D-galactose + D-Glucose 1-phosphate. UDP-glucose + alpha-D-Galactose 1-phosphate <=> D-Glucose 1-phosphate + UDP-alpha-D-galactose (R00955, EC 2.7.7.12). Catalysed by UDPglucose--hexose-1-phosphate uridylyltransferase: galT (HF650_07470).
4) UDP-alpha-D-galactose <=> UDP-glucose. UDP-glucose <=> UDP-alpha-D-galactose (R00291, EC 5.1.3.2). Catalysed by UDP-glucose 4-epimerase: galE (HF650_07475).

Reaction sequence 2:
1) D-Galactonate => 2-Dehydro-3-deoxy-D-galactonate. D-Galactonate <=> 2-Dehydro-3-deoxy-D-galactonate + H2O (R03033, EC 4.2.1.6). Catalysed by galactonate dehydratase: dgoD (HF650_00045).
2) 2-Dehydro-3-deoxy-D-galactonate => 2-Dehydro-3-deoxy-6-phospho-D-galactonate. ATP + 2-Dehydro-3-deoxy-D-galactonate <=> ADP + 2-Dehydro-3-deoxy-6-phospho-D-galactonate (R03387, EC 2.7.1.58). Catalysed by 2-dehydro-3-deoxygalactonokinase: HF650_00035, HF650_12740.
3) 2-Dehydro-3-deoxy-6-phospho-D-galactonate => D-Glyceraldehyde 3-phosphate. 2-Dehydro-3-deoxy-6-phospho-D-galactonate <=> Pyruvate + D-Glyceraldehyde 3-phosphate (R01064, EC 4.1.2.21). Catalysed by 2-dehydro-3-deoxyphosphogalactonate aldolase: HF650_00040, HF650_12745.
4) D-Glyceraldehyde 3-phosphate => 3-Phospho-D-glyceroyl phosphate. D-Glyceraldehyde 3-phosphate + Orthophosphate + NAD+ <=> 3-Phospho-D-glyceroyl phosphate + NADH + H+ (R01061, EC 1.2.1.12). Catalysed by glyceraldehyde 3-phosphate dehydrogenase (phosphorylating): gapA (HF650_10075), gap (HF650_12825).
5) 3-Phospho-D-glyceroyl phosphate => 3-Phospho-D-glycerate. ATP + 3-Phospho-D-glycerate <=> ADP + 3-Phospho-D-glyceroyl phosphate (R01512, EC 2.7.2.3). Catalysed by phosphoglycerate kinase: pgk (HF650_20015).

Further reactions:
  D-Tagatose 6-phosphate <=> D-Tagatose 1,6-bisphosphate. D-Tagatose 6-phosphate + ATP <=> D-Tagatose 1,6-bisphosphate + ADP (R03236, EC 2.7.1.11). Catalysed by 6-phosphofructokinase 1: pfkA (HF650_23800); 6-phosphofructokinase 2: pfkB (HF650_10240).
  D-Tagatose 6-phosphate <=> D-Tagatose 1,6-bisphosphate. CTP + D-Tagatose 6-phosphate <=> CDP + D-Tagatose 1,6-bisphosphate (R03237, EC 2.7.1.11). Catalysed by 6-phosphofructokinase 1: pfkA; 6-phosphofructokinase 2: pfkB.
  D-Tagatose 6-phosphate <=> D-Tagatose 1,6-bisphosphate. UTP + D-Tagatose 6-phosphate <=> UDP + D-Tagatose 1,6-bisphosphate (R03238, EC 2.7.1.11). Catalysed by 6-phosphofructokinase 1: pfkA; 6-phosphofructokinase 2: pfkB.
  D-Tagatose 6-phosphate <=> D-Tagatose 1,6-bisphosphate. ITP + D-Tagatose 6-phosphate <=> IDP + D-Tagatose 1,6-bisphosphate (R03239, EC 2.7.1.11). Catalysed by 6-phosphofructokinase 1: pfkA; 6-phosphofructokinase 2: pfkB.
  Lactose => alpha-D-Glucose + D-Galactose. Lactose + H2O <=> alpha-D-Glucose + D-Galactose (R01678, EC 3.2.1.23). Catalysed by beta-galactosidase: HF650_05900.
  alpha-D-Glucose <=> alpha-D-Glucose 6-phosphate. ATP + alpha-D-Glucose <=> ADP + alpha-D-Glucose 6-phosphate (R01786, EC 2.7.1.2). Catalysed by glucokinase: glk (HF650_16930).
  Galactan => D-Galactose. Galactan + H2O <=> D-Galactose + Galactan (R01105, EC 3.2.1.23). Catalysed by beta-galactosidase: HF650_05900; beta-galactosidase: HF650_11775, HF650_15530.
  alpha-D-Galactosyl-(1->3)-1D-myo-inositol <=> D-Galactose + myo-Inositol. alpha-D-Galactosyl-(1->3)-1D-myo-inositol + H2O <=> myo-Inositol + D-Galactose (R01194, EC 3.2.1.22). Catalysed by alpha-galactosidase: HF650_06830.
  Raffinose => Sucrose. Raffinose + H2O <=> D-Galactose + Sucrose (R01103, EC 3.2.1.22). Catalysed by alpha-galactosidase: HF650_06830.
  Sucrose => D-Glucose + D-Fructose. Sucrose + H2O <=> D-Fructose + D-Glucose (R00801, EC 3.2.1.20, 3.2.1.26). Catalysed by alpha-glucosidase: malZ (HF650_05425), HF650_08025; beta-fructofuranosidase: HF650_12640, HF650_18670.
  Raffinose => Melibiose. Raffinose + H2O <=> Melibiose + D-Fructose (R02410, EC 3.2.1.26). Catalysed by beta-fructofuranosidase: HF650_12640, HF650_18670.
  Melibiose => D-Galactose + D-Glucose. Melibiose + H2O <=> D-Galactose + D-Glucose (R01101, EC 3.2.1.22). Catalysed by alpha-galactosidase: HF650_06830.
  Stachyose => D-Galactose + Raffinose. Stachyose + H2O <=> Raffinose + D-Galactose (R03634, EC 3.2.1.22). Catalysed by alpha-galactosidase: HF650_06830.
  Stachyose => D-Gal alpha 1->6D-Gal alpha 1->6D-Glucose. Stachyose + H2O <=> D-Gal alpha 1->6D-Gal alpha 1->6D-Glucose + D-Fructose (R03635, EC 3.2.1.26). Catalysed by beta-fructofuranosidase: HF650_12640, HF650_18670.
  D-Gal alpha 1->6D-Gal alpha 1->6D-Glucose => Melibiose + D-Galactose. D-Gal alpha 1->6D-Gal alpha 1->6D-Glucose + H2O <=> D-Galactose + Melibiose (R05549, EC 3.2.1.22). Catalysed by alpha-galactosidase: HF650_06830.
  D-Glucose 1-phosphate <=> UDP-glucose. UTP + D-Glucose 1-phosphate <=> Diphosphate + UDP-glucose (R00289, EC 2.7.7.9). Catalysed by UTP--glucose-1-phosphate uridylyltransferase: galU (HF650_12365), galF (HF650_15275).
  D-Glucose 1-phosphate <=> alpha-D-Glucose 6-phosphate (R00959, EC 5.4.2.2). Catalysed by phosphoglucomutase: pgm (HF650_07230).
  3-beta-D-Galactosyl-sn-glycerol <=> Glycerol + D-Galactose. 3-beta-D-Galactosyl-sn-glycerol + H2O <=> D-Galactose + Glycerol (R01104, EC 3.2.1.22). Catalysed by alpha-galactosidase: HF650_06830.
  Epimelibiose <=> D-Mannose + D-Galactose. Epimelibiose + H2O <=> D-Mannose + D-Galactose (R01329, EC 3.2.1.22). Catalysed by alpha-galactosidase: HF650_06830.
  Melibiitol <=> D-Sorbitol + D-Galactose. Melibiitol + H2O <=> D-Sorbitol + D-Galactose (R02926, EC 3.2.1.22). Catalysed by alpha-galactosidase: HF650_06830.

The pathway described above: Galactose metabolism - Kosakonia sp. SMBL-WEM22
KEGG pathway kob00052
Class: Metabolism > Carbohydrate metabolism

Modules complete in this genome:
  Galactonate degradation, De Ley-Doudoroff pathway, galactonate => glycerate-3P (M00552)
  Galactose degradation, Leloir pathway, galactose => alpha-D-glucose-1P (M00632)
  UDP-Gal biosynthesis, Gal => UDP-Gal (M00554)
